pcYeast (hongzhonglu/Unified_Yeast_GEMs_Database): Reactions with no subsystem (part 57 of 154)
Organism: Saccharomyces cerevisiae S288C
16594 reactions and 677 genes.

9230. biosynthesis of YDR050C Peptide (YDR050C_translation)
   1033 H2O + 535 ATP + 498 GTP + 5 Ala-tRNA(GCC) + 20 Ala-tRNA(GCU) + 8 Arg-tRNA(AGA) + 11 Asn-tRNA(AAC) + Asn-tRNA(AAU) + 7 Asp-tRNA(GAC) + 8 Asp-tRNA(GAU) + 7 Gln-tRNA(CAA) + 17 Glu-tRNA(GAA) + 22 Gly-tRNA(GGU) + 3 His-tRNA(CAC) + 9 Ile-tRNA(AUC) + 6 Ile-tRNA(AUU) + 4 Leu-tRNA(UUA) + 15 Leu-tRNA(UUG) + 2 Lys-tRNA(AAA) + 19 Lys-tRNA(AAG) + Met1-tRNA(AUG1) + 8 Phe-tRNA(UUC) + 3 Phe-tRNA(UUU) + 6 Pro-tRNA(CCA) + Pro-tRNA(CCU) + 2 Ser-tRNA(AGC) + 7 Ser-tRNA(UCC) + 7 Ser-tRNA(UCU) + 5 Thr-tRNA(ACC) + 7 Thr-tRNA(ACU) + 3 Trp-tRNA(UGG) + 6 Tyr-tRNA(UAC) + 13 Val-tRNA(GUC) + 13 Val-tRNA(GUU) + 2 Cys-tRNA(UGU) => 1033 H+ + 1033 phosphate + 535 ADP + 498 GDP + 2 tRNA(AAA) + 11 tRNA(AAC) + 19 tRNA(AAG) + tRNA(AAU) + 5 tRNA(ACC) + 7 tRNA(ACU) + 8 tRNA(AGA) + 2 tRNA(AGC) + 9 tRNA(AUC) + tRNA(AUG1) + 6 tRNA(AUU) + 7 tRNA(CAA) + 3 tRNA(CAC) + 6 tRNA(CCA) + tRNA(CCU) + 17 tRNA(GAA) + 7 tRNA(GAC) + 8 tRNA(GAU) + 5 tRNA(GCC) + 20 tRNA(GCU) + 22 tRNA(GGU) + 13 tRNA(GUC) + 13 tRNA(GUU) + 6 tRNA(UAC) + 7 tRNA(UCC) + 7 tRNA(UCU) + 3 tRNA(UGG) + 4 tRNA(UUA) + 8 tRNA(UUC) + 15 tRNA(UUG) + 3 tRNA(UUU) + 2 tRNA(UGU) + YDR050C_peptide  (cytoplasm)
   Genes: Ribosome

9231. YDR050C folding (YDR050C_folding_cytoplasm)
   YDR050C_peptide => YDR050C_folding  (cytoplasm)

9232. YDR050C Misfolding (YDR050C_misfolding_cytoplasm)
   YDR050C_folding => YDR050C_misfolding  (cytoplasm)

9233. YDR050C refolding (YDR050C_refolding_cytoplasm)
   YDR050C_misfolding => YDR050C_folding  (cytoplasm)

9234. YDR050C complex formation from its foldings (YDR050C_complex_formation_cytoplasm)
   2 YDR050C_folding => YDR050C_complex  (cytoplasm)

9235. YDR050C complex degradation_cytoplasm (YDR050C_complex_degradation_cytoplasm)
   YDR050C_complex => 2 YDR050C_subunit  (cytoplasm)

9236. degradation of YDR050C Peptide (YDR050C_subunit_degradation)
   322 H2O + 322 ATP + YDR050C_subunit => 322 H+ + 322 phosphate + 17 L-glutamate + L-methionine + 25 L-alanine + 7 L-glutamine + 322 ADP + 15 L-aspartate + 22 L-glycine + 8 L-arginine + 12 L-asparagine + 16 L-serine + 2 L-cysteine + 3 L-histidine + 15 L-isoleucine + 7 L-proline + 12 L-threonine + 3 L-tryptophan + 6 L-tyrosine + 19 L-leucine + 21 L-lysine + 11 L-phenylalanine + 26 L-valine  (cytoplasm)
   Genes: Proteasome

9237. YDR050C Misfolding degradation (YDR050C_degradation_misfolding_cytoplasm)
   YDR050C_misfolding => YDR050C_subunit  (cytoplasm)

9238. biosynthesis of YDR098C Peptide (YDR098C_translation)
   1051 H2O + 549 ATP + 502 GTP + 3 Ala-tRNA(GCA) + 3 Ala-tRNA(GCC) + 4 Ala-tRNA(GCG) + 3 Ala-tRNA(GCU) + 6 Arg-tRNA(AGA) + 7 Asn-tRNA(AAC) + 8 Asn-tRNA(AAU) + 9 Asp-tRNA(GAC) + 7 Asp-tRNA(GAU) + 10 Gln-tRNA(CAA) + 2 Gln-tRNA(CAG) + 21 Glu-tRNA(GAA) + 10 Glu-tRNA(GAG) + 4 Gly-tRNA(GGC) + 5 Gly-tRNA(GGG) + 2 Gly-tRNA(GGU) + His-tRNA(CAC) + 5 His-tRNA(CAU) + 4 Ile-tRNA(AUA) + 6 Ile-tRNA(AUC) + 7 Ile-tRNA(AUU) + Leu-tRNA(CUA) + Leu-tRNA(CUC) + 4 Leu-tRNA(CUU) + 10 Leu-tRNA(UUA) + 6 Leu-tRNA(UUG) + 6 Lys-tRNA(AAA) + 7 Lys-tRNA(AAG) + Met1-tRNA(AUG1) + 3 Met2-tRNA(AUG) + 4 Phe-tRNA(UUC) + 11 Phe-tRNA(UUU) + 4 Pro-tRNA(CCA) + Pro-tRNA(CCC) + 5 Pro-tRNA(CCU) + Ser-tRNA(AGC) + 5 Ser-tRNA(UCA) + 6 Ser-tRNA(UCC) + 2 Ser-tRNA(UCG) + 6 Ser-tRNA(UCU) + Thr-tRNA(ACA) + 2 Thr-tRNA(ACC) + 8 Thr-tRNA(ACU) + 2 Trp-tRNA(UGG) + Tyr-tRNA(UAC) + 4 Tyr-tRNA(UAU) + 3 Val-tRNA(GUA) + 3 Val-tRNA(GUC) + 3 Val-tRNA(GUG) + 4 Val-tRNA(GUU) + 3 Cys-tRNA(UGC) + Gly-tRNA(GGA) + Pro-tRNA(CCG) + 3 Ser-tRNA(AGU) => 1051 H+ + 1051 phosphate + 549 ADP + 502 GDP + 6 tRNA(AAA) + 7 tRNA(AAC) + 7 tRNA(AAG) + 8 tRNA(AAU) + tRNA(ACA) + 2 tRNA(ACC) + 8 tRNA(ACU) + 6 tRNA(AGA) + tRNA(AGC) + 4 tRNA(AUA) + 6 tRNA(AUC) + 3 tRNA(AUG) + tRNA(AUG1) + 7 tRNA(AUU) + 10 tRNA(CAA) + tRNA(CAC) + 2 tRNA(CAG) + 5 tRNA(CAU) + 4 tRNA(CCA) + tRNA(CCC) + 5 tRNA(CCU) + tRNA(CUA) + tRNA(CUC) + 4 tRNA(CUU) + 21 tRNA(GAA) + 9 tRNA(GAC) + 10 tRNA(GAG) + 7 tRNA(GAU) + 3 tRNA(GCA) + 3 tRNA(GCC) + 4 tRNA(GCG) + 3 tRNA(GCU) + 4 tRNA(GGC) + 5 tRNA(GGG) + 2 tRNA(GGU) + 3 tRNA(GUA) + 3 tRNA(GUC) + 3 tRNA(GUG) + 4 tRNA(GUU) + tRNA(UAC) + 4 tRNA(UAU) + 5 tRNA(UCA) + 6 tRNA(UCC) + 2 tRNA(UCG) + 6 tRNA(UCU) + 2 tRNA(UGG) + 10 tRNA(UUA) + 4 tRNA(UUC) + 6 tRNA(UUG) + 11 tRNA(UUU) + 3 tRNA(AGU) + tRNA(CCG) + tRNA(GGA) + 3 tRNA(UGC) + YDR098C_peptide  (cytoplasm)
   Genes: Ribosome

9239. YDR098C folding (YDR098C_folding_cytoplasm)
   YDR098C_peptide => YDR098C_folding  (cytoplasm)

9240. YDR098C Misfolding (YDR098C_misfolding_cytoplasm)
   YDR098C_folding => YDR098C_misfolding  (cytoplasm)

9241. YDR098C refolding (YDR098C_refolding_cytoplasm)
   YDR098C_misfolding => YDR098C_folding  (cytoplasm)

9242. YDR098C_YPL091W complex formation from its foldings (YDR098C_YPL091W_complex_formation_cytoplasm)
   YPL091W_folding + YDR098C_folding => YDR098C YPL091W complex  (cytoplasm)

9243. YDR098C_YPL091W complex degradation_cytoplasm (YDR098C_YPL091W_complex_degradation_cytoplasm)
   YDR098C YPL091W complex => YDR098C_subunit + YPL091W_subunit  (cytoplasm)

9244. degradation of YDR098C Peptide (YDR098C_subunit_degradation)
   325 H2O + 325 ATP + YDR098C_subunit => 325 H+ + 325 phosphate + 31 L-glutamate + 4 L-methionine + 13 L-alanine + 12 L-glutamine + 325 ADP + 16 L-aspartate + 12 L-glycine + 6 L-arginine + 15 L-asparagine + 23 L-serine + 3 L-cysteine + 6 L-histidine + 17 L-isoleucine + 11 L-proline + 11 L-threonine + 2 L-tryptophan + 5 L-tyrosine + 22 L-leucine + 13 L-lysine + 15 L-phenylalanine + 13 L-valine  (cytoplasm)
   Genes: Proteasome

9245. YDR098C Misfolding degradation (YDR098C_degradation_misfolding_cytoplasm)
   YDR098C_misfolding => YDR098C_subunit  (cytoplasm)

9246. biosynthesis of YDR148C Peptide (YDR148C_translation)
   2298 H2O + 1370 ATP + 928 GTP + 6 Ala-tRNA(GCA) + 12 Ala-tRNA(GCC) + 6 Ala-tRNA(GCG) + 19 Ala-tRNA(GCU) + 10 Arg-tRNA(AGA) + 7 Arg-tRNA(CGU) + 8 Asn-tRNA(AAC) + 10 Asn-tRNA(AAU) + 5 Asp-tRNA(GAC) + 13 Asp-tRNA(GAU) + 7 Gln-tRNA(CAA) + 3 Gln-tRNA(CAG) + 23 Glu-tRNA(GAA) + 19 Glu-tRNA(GAG) + 4 Gly-tRNA(GGC) + 20 Gly-tRNA(GGU) + 4 His-tRNA(CAU) + 3 Ile-tRNA(AUA) + 2 Ile-tRNA(AUC) + 17 Ile-tRNA(AUU) + 4 Leu-tRNA(CUA) + 3 Leu-tRNA(CUG) + 2 Leu-tRNA(CUU) + 11 Leu-tRNA(UUA) + 15 Leu-tRNA(UUG) + 24 Lys-tRNA(AAA) + 19 Lys-tRNA(AAG) + Met1-tRNA(AUG1) + 12 Met2-tRNA(AUG) + 11 Phe-tRNA(UUC) + 4 Phe-tRNA(UUU) + 15 Pro-tRNA(CCA) + 2 Pro-tRNA(CCC) + 7 Pro-tRNA(CCU) + Ser-tRNA(AGC) + 10 Ser-tRNA(UCA) + 8 Ser-tRNA(UCC) + 2 Ser-tRNA(UCG) + 14 Ser-tRNA(UCU) + 7 Thr-tRNA(ACA) + 12 Thr-tRNA(ACC) + 16 Thr-tRNA(ACU) + Trp-tRNA(UGG) + 3 Tyr-tRNA(UAC) + 5 Tyr-tRNA(UAU) + 3 Val-tRNA(GUA) + 14 Val-tRNA(GUC) + 2 Val-tRNA(GUG) + 18 Val-tRNA(GUU) + 4 Arg-tRNA(AGG) + Arg-tRNA(CGC) + Cys-tRNA(UGU) + 3 Gly-tRNA(GGA) + 2 Pro-tRNA(CCG) + 4 Ser-tRNA(AGU) + 4 Thr-tRNA(ACG) => 2298 H+ + 2298 phosphate + 1370 ADP + 928 GDP + 24 tRNA(AAA) + 8 tRNA(AAC) + 19 tRNA(AAG) + 10 tRNA(AAU) + 7 tRNA(ACA) + 12 tRNA(ACC) + 16 tRNA(ACU) + 10 tRNA(AGA) + tRNA(AGC) + 3 tRNA(AUA) + 2 tRNA(AUC) + 12 tRNA(AUG) + tRNA(AUG1) + 17 tRNA(AUU) + 7 tRNA(CAA) + 3 tRNA(CAG) + 4 tRNA(CAU) + 15 tRNA(CCA) + 2 tRNA(CCC) + 7 tRNA(CCU) + 7 tRNA(CGU) + 4 tRNA(CUA) + 3 tRNA(CUG) + 2 tRNA(CUU) + 23 tRNA(GAA) + 5 tRNA(GAC) + 19 tRNA(GAG) + 13 tRNA(GAU) + 6 tRNA(GCA) + 12 tRNA(GCC) + 6 tRNA(GCG) + 19 tRNA(GCU) + 4 tRNA(GGC) + 20 tRNA(GGU) + 3 tRNA(GUA) + 14 tRNA(GUC) + 2 tRNA(GUG) + 18 tRNA(GUU) + 3 tRNA(UAC) + 5 tRNA(UAU) + 10 tRNA(UCA) + 8 tRNA(UCC) + 2 tRNA(UCG) + 14 tRNA(UCU) + tRNA(UGG) + 11 tRNA(UUA) + 11 tRNA(UUC) + 15 tRNA(UUG) + 4 tRNA(UUU) + 4 tRNA(ACG) + 4 tRNA(AGG) + 4 tRNA(AGU) + 2 tRNA(CCG) + tRNA(CGC) + 3 tRNA(GGA) + tRNA(UGU) + YDR148C_peptide  (cytoplasm)
   Genes: Ribosome

9247. biosynthesis of YDR158W Peptide (YDR158W_translation)
   1507 H2O + 775 ATP + 732 GTP + 6 Ala-tRNA(GCA) + 7 Ala-tRNA(GCC) + 20 Ala-tRNA(GCU) + 11 Arg-tRNA(AGA) + Arg-tRNA(CGU) + 6 Asn-tRNA(AAC) + 6 Asn-tRNA(AAU) + 11 Asp-tRNA(GAC) + 10 Asp-tRNA(GAU) + 11 Gln-tRNA(CAA) + 20 Glu-tRNA(GAA) + 4 Glu-tRNA(GAG) + 3 Gly-tRNA(GGC) + 2 Gly-tRNA(GGG) + 21 Gly-tRNA(GGU) + 4 His-tRNA(CAC) + 4 His-tRNA(CAU) + 10 Ile-tRNA(AUC) + 21 Ile-tRNA(AUU) + 5 Leu-tRNA(CUA) + 2 Leu-tRNA(CUG) + 3 Leu-tRNA(CUU) + 4 Leu-tRNA(UUA) + 20 Leu-tRNA(UUG) + 12 Lys-tRNA(AAA) + 15 Lys-tRNA(AAG) + Met1-tRNA(AUG1) + 3 Met2-tRNA(AUG) + 9 Phe-tRNA(UUC) + 2 Phe-tRNA(UUU) + 14 Pro-tRNA(CCA) + 7 Pro-tRNA(CCU) + Ser-tRNA(AGC) + 2 Ser-tRNA(UCA) + 11 Ser-tRNA(UCC) + 8 Ser-tRNA(UCU) + 2 Thr-tRNA(ACA) + 7 Thr-tRNA(ACC) + 7 Thr-tRNA(ACU) + 2 Trp-tRNA(UGG) + 5 Tyr-tRNA(UAC) + 2 Tyr-tRNA(UAU) + 2 Val-tRNA(GUA) + 10 Val-tRNA(GUC) + 2 Val-tRNA(GUG) + 14 Val-tRNA(GUU) + 3 Arg-tRNA(AGG) + 2 Cys-tRNA(UGC) + 7 Cys-tRNA(UGU) + 2 Gly-tRNA(GGA) + Pro-tRNA(CCG) => 1507 H+ + 1507 phosphate + 775 ADP + 732 GDP + 12 tRNA(AAA) + 6 tRNA(AAC) + 15 tRNA(AAG) + 6 tRNA(AAU) + 2 tRNA(ACA) + 7 tRNA(ACC) + 7 tRNA(ACU) + 11 tRNA(AGA) + tRNA(AGC) + 10 tRNA(AUC) + 3 tRNA(AUG) + tRNA(AUG1) + 21 tRNA(AUU) + 11 tRNA(CAA) + 4 tRNA(CAC) + 4 tRNA(CAU) + 14 tRNA(CCA) + 7 tRNA(CCU) + tRNA(CGU) + 5 tRNA(CUA) + 2 tRNA(CUG) + 3 tRNA(CUU) + 20 tRNA(GAA) + 11 tRNA(GAC) + 4 tRNA(GAG) + 10 tRNA(GAU) + 6 tRNA(GCA) + 7 tRNA(GCC) + 20 tRNA(GCU) + 3 tRNA(GGC) + 2 tRNA(GGG) + 21 tRNA(GGU) + 2 tRNA(GUA) + 10 tRNA(GUC) + 2 tRNA(GUG) + 14 tRNA(GUU) + 5 tRNA(UAC) + 2 tRNA(UAU) + 2 tRNA(UCA) + 11 tRNA(UCC) + 8 tRNA(UCU) + 2 tRNA(UGG) + 4 tRNA(UUA) + 9 tRNA(UUC) + 20 tRNA(UUG) + 2 tRNA(UUU) + 3 tRNA(AGG) + tRNA(CCG) + 2 tRNA(GGA) + 2 tRNA(UGC) + 7 tRNA(UGU) + YDR158W_peptide  (cytoplasm)
   Genes: Ribosome

9248. YDR158W folding (YDR158W_folding_cytoplasm)
   YDR158W_peptide => YDR158W_folding  (cytoplasm)

9249. YDR158W Misfolding (YDR158W_misfolding_cytoplasm)
   YDR158W_folding => YDR158W_misfolding  (cytoplasm)

9250. YDR158W refolding (YDR158W_refolding_cytoplasm)
   YDR158W_misfolding => YDR158W_folding  (cytoplasm)

9251. YDR158W complex formation from its foldings (YDR158W_complex_formation_cytoplasm)
   2 YDR158W_folding => YDR158W_complex  (cytoplasm)

9252. YDR158W complex degradation_cytoplasm (YDR158W_complex_degradation_cytoplasm)
   YDR158W_complex => 2 YDR158W_subunit  (cytoplasm)

9253. degradation of YDR158W Peptide (YDR158W_subunit_degradation)
   474 H2O + 474 ATP + YDR158W_subunit => 474 H+ + 474 phosphate + 24 L-glutamate + 4 L-methionine + 33 L-alanine + 11 L-glutamine + 474 ADP + 21 L-aspartate + 28 L-glycine + 15 L-arginine + 12 L-asparagine + 22 L-serine + 9 L-cysteine + 8 L-histidine + 31 L-isoleucine + 22 L-proline + 16 L-threonine + 2 L-tryptophan + 7 L-tyrosine + 34 L-leucine + 27 L-lysine + 11 L-phenylalanine + 28 L-valine  (cytoplasm)
   Genes: Proteasome

9254. YDR158W Misfolding degradation (YDR158W_degradation_misfolding_cytoplasm)
   YDR158W_misfolding => YDR158W_subunit  (cytoplasm)

9255. biosynthesis of YDR178W Peptide (YDR178W_translation)
   871 H2O + 507 ATP + 364 GTP + Ala-tRNA(GCA) + 6 Ala-tRNA(GCC) + Ala-tRNA(GCG) + 4 Ala-tRNA(GCU) + 3 Arg-tRNA(AGA) + 2 Asn-tRNA(AAC) + 3 Asn-tRNA(AAU) + Asp-tRNA(GAC) + 5 Asp-tRNA(GAU) + Gln-tRNA(CAA) + 2 Gln-tRNA(CAG) + 5 Glu-tRNA(GAA) + 4 Glu-tRNA(GAG) + 3 Gly-tRNA(GGC) + 7 Gly-tRNA(GGU) + 2 His-tRNA(CAC) + His-tRNA(CAU) + 4 Ile-tRNA(AUC) + 3 Ile-tRNA(AUU) + 2 Leu-tRNA(CUA) + Leu-tRNA(CUG) + 3 Leu-tRNA(CUU) + 5 Leu-tRNA(UUA) + 6 Leu-tRNA(UUG) + 7 Lys-tRNA(AAA) + 6 Lys-tRNA(AAG) + Met1-tRNA(AUG1) + 9 Met2-tRNA(AUG) + 3 Phe-tRNA(UUC) + 6 Phe-tRNA(UUU) + 4 Pro-tRNA(CCA) + 5 Pro-tRNA(CCC) + Pro-tRNA(CCU) + Ser-tRNA(AGC) + Ser-tRNA(UCA) + 5 Ser-tRNA(UCC) + 7 Ser-tRNA(UCU) + 2 Thr-tRNA(ACA) + 4 Thr-tRNA(ACC) + 5 Thr-tRNA(ACU) + 3 Trp-tRNA(UGG) + 4 Tyr-tRNA(UAC) + 6 Tyr-tRNA(UAU) + 3 Val-tRNA(GUA) + 4 Val-tRNA(GUC) + 6 Val-tRNA(GUU) + 3 Arg-tRNA(AGG) + 2 Cys-tRNA(UGU) + 3 Gly-tRNA(GGA) + Pro-tRNA(CCG) + 2 Ser-tRNA(AGU) + 2 Thr-tRNA(ACG) => 871 H+ + 871 phosphate + 507 ADP + 364 GDP + 7 tRNA(AAA) + 2 tRNA(AAC) + 6 tRNA(AAG) + 3 tRNA(AAU) + 2 tRNA(ACA) + 4 tRNA(ACC) + 5 tRNA(ACU) + 3 tRNA(AGA) + tRNA(AGC) + 4 tRNA(AUC) + 9 tRNA(AUG) + tRNA(AUG1) + 3 tRNA(AUU) + tRNA(CAA) + 2 tRNA(CAC) + 2 tRNA(CAG) + tRNA(CAU) + 4 tRNA(CCA) + 5 tRNA(CCC) + tRNA(CCU) + 2 tRNA(CUA) + tRNA(CUG) + 3 tRNA(CUU) + 5 tRNA(GAA) + tRNA(GAC) + 4 tRNA(GAG) + 5 tRNA(GAU) + tRNA(GCA) + 6 tRNA(GCC) + tRNA(GCG) + 4 tRNA(GCU) + 3 tRNA(GGC) + 7 tRNA(GGU) + 3 tRNA(GUA) + 4 tRNA(GUC) + 6 tRNA(GUU) + 4 tRNA(UAC) + 6 tRNA(UAU) + tRNA(UCA) + 5 tRNA(UCC) + 7 tRNA(UCU) + 3 tRNA(UGG) + 5 tRNA(UUA) + 3 tRNA(UUC) + 6 tRNA(UUG) + 6 tRNA(UUU) + 2 tRNA(ACG) + 3 tRNA(AGG) + 2 tRNA(AGU) + tRNA(CCG) + 3 tRNA(GGA) + 2 tRNA(UGU) + YDR178W_peptide  (cytoplasm)
   Genes: Ribosome

9256. biosynthesis of YDR196C Peptide (YDR196C_translation)
   966 H2O + 482 ATP + 484 GTP + 4 Ala-tRNA(GCA) + 4 Ala-tRNA(GCC) + 2 Ala-tRNA(GCG) + 3 Ala-tRNA(GCU) + 10 Arg-tRNA(AGA) + Arg-tRNA(CGU) + 2 Asn-tRNA(AAC) + 9 Asn-tRNA(AAU) + 5 Asp-tRNA(GAC) + 7 Asp-tRNA(GAU) + 9 Gln-tRNA(CAA) + 2 Gln-tRNA(CAG) + 14 Glu-tRNA(GAA) + 2 Glu-tRNA(GAG) + Gly-tRNA(GGC) + 5 Gly-tRNA(GGG) + 2 Gly-tRNA(GGU) + 3 His-tRNA(CAU) + 3 Ile-tRNA(AUA) + 5 Ile-tRNA(AUC) + 6 Ile-tRNA(AUU) + 5 Leu-tRNA(CUA) + 2 Leu-tRNA(CUC) + 3 Leu-tRNA(CUG) + 2 Leu-tRNA(CUU) + 9 Leu-tRNA(UUA) + 9 Leu-tRNA(UUG) + 13 Lys-tRNA(AAA) + 5 Lys-tRNA(AAG) + Met1-tRNA(AUG1) + 7 Met2-tRNA(AUG) + 3 Phe-tRNA(UUC) + 3 Phe-tRNA(UUU) + 3 Pro-tRNA(CCA) + Pro-tRNA(CCC) + 4 Pro-tRNA(CCU) + 5 Ser-tRNA(AGC) + 2 Ser-tRNA(UCA) + Ser-tRNA(UCC) + Ser-tRNA(UCG) + 2 Ser-tRNA(UCU) + 5 Thr-tRNA(ACA) + 3 Thr-tRNA(ACU) + Trp-tRNA(UGG) + 5 Tyr-tRNA(UAC) + 6 Tyr-tRNA(UAU) + 7 Val-tRNA(GUA) + 2 Val-tRNA(GUC) + 6 Val-tRNA(GUG) + 5 Val-tRNA(GUU) + 3 Arg-tRNA(AGG) + Cys-tRNA(UGC) + 3 Cys-tRNA(UGU) + 5 Gly-tRNA(GGA) + Pro-tRNA(CCG) + 7 Ser-tRNA(AGU) + Thr-tRNA(ACG) => 966 H+ + 966 phosphate + 482 ADP + 484 GDP + 13 tRNA(AAA) + 2 tRNA(AAC) + 5 tRNA(AAG) + 9 tRNA(AAU) + 5 tRNA(ACA) + 3 tRNA(ACU) + 10 tRNA(AGA) + 5 tRNA(AGC) + 3 tRNA(AUA) + 5 tRNA(AUC) + 7 tRNA(AUG) + tRNA(AUG1) + 6 tRNA(AUU) + 9 tRNA(CAA) + 2 tRNA(CAG) + 3 tRNA(CAU) + 3 tRNA(CCA) + tRNA(CCC) + 4 tRNA(CCU) + tRNA(CGU) + 5 tRNA(CUA) + 2 tRNA(CUC) + 3 tRNA(CUG) + 2 tRNA(CUU) + 14 tRNA(GAA) + 5 tRNA(GAC) + 2 tRNA(GAG) + 7 tRNA(GAU) + 4 tRNA(GCA) + 4 tRNA(GCC) + 2 tRNA(GCG) + 3 tRNA(GCU) + tRNA(GGC) + 5 tRNA(GGG) + 2 tRNA(GGU) + 7 tRNA(GUA) + 2 tRNA(GUC) + 6 tRNA(GUG) + 5 tRNA(GUU) + 5 tRNA(UAC) + 6 tRNA(UAU) + 2 tRNA(UCA) + tRNA(UCC) + tRNA(UCG) + 2 tRNA(UCU) + tRNA(UGG) + 9 tRNA(UUA) + 3 tRNA(UUC) + 9 tRNA(UUG) + 3 tRNA(UUU) + tRNA(ACG) + 3 tRNA(AGG) + 7 tRNA(AGU) + tRNA(CCG) + 5 tRNA(GGA) + tRNA(UGC) + 3 tRNA(UGU) + YDR196C_peptide  (cytoplasm)
   Genes: Ribosome

9257. biosynthesis of YDR226W Peptide (YDR226W_translation)
   919 H2O + 473 ATP + 446 GTP + 3 Ala-tRNA(GCA) + 7 Ala-tRNA(GCC) + 12 Ala-tRNA(GCU) + 8 Arg-tRNA(AGA) + Arg-tRNA(CGU) + 4 Asn-tRNA(AAC) + 4 Asn-tRNA(AAU) + 11 Asp-tRNA(GAC) + 8 Asp-tRNA(GAU) + 10 Gln-tRNA(CAA) + Gln-tRNA(CAG) + 11 Glu-tRNA(GAA) + Glu-tRNA(GAG) + 3 Gly-tRNA(GGC) + Gly-tRNA(GGG) + 13 Gly-tRNA(GGU) + 3 His-tRNA(CAC) + 2 His-tRNA(CAU) + 7 Ile-tRNA(AUC) + 8 Ile-tRNA(AUU) + 2 Leu-tRNA(CUA) + 5 Leu-tRNA(UUA) + 14 Leu-tRNA(UUG) + 6 Lys-tRNA(AAA) + 13 Lys-tRNA(AAG) + Met1-tRNA(AUG1) + 7 Met2-tRNA(AUG) + 3 Phe-tRNA(UUC) + 2 Phe-tRNA(UUU) + 8 Pro-tRNA(CCA) + 5 Pro-tRNA(CCU) + Ser-tRNA(AGC) + Ser-tRNA(UCA) + 3 Ser-tRNA(UCC) + 5 Ser-tRNA(UCU) + 6 Thr-tRNA(ACC) + 5 Thr-tRNA(ACU) + 2 Trp-tRNA(UGG) + 3 Tyr-tRNA(UAC) + 3 Val-tRNA(GUC) + 7 Val-tRNA(GUU) + Cys-tRNA(UGU) + Gly-tRNA(GGA) => 919 H+ + 919 phosphate + 473 ADP + 446 GDP + 6 tRNA(AAA) + 4 tRNA(AAC) + 13 tRNA(AAG) + 4 tRNA(AAU) + 6 tRNA(ACC) + 5 tRNA(ACU) + 8 tRNA(AGA) + tRNA(AGC) + 7 tRNA(AUC) + 7 tRNA(AUG) + tRNA(AUG1) + 8 tRNA(AUU) + 10 tRNA(CAA) + 3 tRNA(CAC) + tRNA(CAG) + 2 tRNA(CAU) + 8 tRNA(CCA) + 5 tRNA(CCU) + tRNA(CGU) + 2 tRNA(CUA) + 11 tRNA(GAA) + 11 tRNA(GAC) + tRNA(GAG) + 8 tRNA(GAU) + 3 tRNA(GCA) + 7 tRNA(GCC) + 12 tRNA(GCU) + 3 tRNA(GGC) + tRNA(GGG) + 13 tRNA(GGU) + 3 tRNA(GUC) + 7 tRNA(GUU) + 3 tRNA(UAC) + tRNA(UCA) + 3 tRNA(UCC) + 5 tRNA(UCU) + 2 tRNA(UGG) + 5 tRNA(UUA) + 3 tRNA(UUC) + 14 tRNA(UUG) + 2 tRNA(UUU) + tRNA(GGA) + tRNA(UGU) + YDR226W_peptide  (cytoplasm)
   Genes: Ribosome

9258. YDR226W folding (YDR226W_folding_cytoplasm)
   YDR226W_peptide => YDR226W_folding  (cytoplasm)

9259. YDR226W Misfolding (YDR226W_misfolding_cytoplasm)
   YDR226W_folding => YDR226W_misfolding  (cytoplasm)

9260. YDR226W refolding (YDR226W_refolding_cytoplasm)
   YDR226W_misfolding => YDR226W_folding  (cytoplasm)

9261. YDR226W complex formation from its foldings (YDR226W_complex_formation_cytoplasm)
   YDR226W_folding => YDR226W_complex  (cytoplasm)

9262. YDR226W complex degradation_cytoplasm (YDR226W_complex_degradation_cytoplasm)
   YDR226W_complex => YDR226W_subunit  (cytoplasm)

9263. degradation of YDR226W Peptide (YDR226W_subunit_degradation)
   288 H2O + 288 ATP + YDR226W_subunit => 288 H+ + 288 phosphate + 12 L-glutamate + 8 L-methionine + 22 L-alanine + 11 L-glutamine + 288 ADP + 19 L-aspartate + 18 L-glycine + 9 L-arginine + 8 L-asparagine + 10 L-serine + L-cysteine + 5 L-histidine + 15 L-isoleucine + 13 L-proline + 11 L-threonine + 2 L-tryptophan + 3 L-tyrosine + 21 L-leucine + 19 L-lysine + 5 L-phenylalanine + 10 L-valine  (cytoplasm)
   Genes: Proteasome

9264. YDR226W Misfolding degradation (YDR226W_degradation_misfolding_cytoplasm)
   YDR226W_misfolding => YDR226W_subunit  (cytoplasm)

9265. biosynthesis of YDR261C Peptide (YDR261C_translation)
   2320 H2O + 1194 ATP + 1126 GTP + 15 Ala-tRNA(GCA) + 5 Ala-tRNA(GCC) + 4 Ala-tRNA(GCG) + 11 Ala-tRNA(GCU) + 4 Arg-tRNA(AGA) + 5 Arg-tRNA(CGU) + 15 Asn-tRNA(AAC) + 28 Asn-tRNA(AAU) + 13 Asp-tRNA(GAC) + 20 Asp-tRNA(GAU) + 14 Gln-tRNA(CAA) + 9 Gln-tRNA(CAG) + 22 Glu-tRNA(GAA) + 5 Glu-tRNA(GAG) + 8 Gly-tRNA(GGC) + 2 Gly-tRNA(GGG) + 12 Gly-tRNA(GGU) + 4 His-tRNA(CAC) + 7 His-tRNA(CAU) + 5 Ile-tRNA(AUA) + 15 Ile-tRNA(AUC) + 15 Ile-tRNA(AUU) + 12 Leu-tRNA(CUA) + 4 Leu-tRNA(CUC) + 5 Leu-tRNA(CUG) + 6 Leu-tRNA(CUU) + 16 Leu-tRNA(UUA) + 14 Leu-tRNA(UUG) + 23 Lys-tRNA(AAA) + 9 Lys-tRNA(AAG) + Met1-tRNA(AUG1) + 3 Met2-tRNA(AUG) + 13 Phe-tRNA(UUC) + 16 Phe-tRNA(UUU) + 7 Pro-tRNA(CCA) + Pro-tRNA(CCC) + 7 Pro-tRNA(CCU) + 4 Ser-tRNA(AGC) + 10 Ser-tRNA(UCA) + 11 Ser-tRNA(UCC) + 8 Ser-tRNA(UCG) + 10 Ser-tRNA(UCU) + 9 Thr-tRNA(ACA) + 12 Thr-tRNA(ACC) + 18 Thr-tRNA(ACU) + 17 Trp-tRNA(UGG) + 13 Tyr-tRNA(UAC) + 13 Tyr-tRNA(UAU) + 7 Val-tRNA(GUA) + 4 Val-tRNA(GUC) + 6 Val-tRNA(GUG) + 8 Val-tRNA(GUU) + 3 Arg-tRNA(AGG) + 3 Cys-tRNA(UGC) + 3 Cys-tRNA(UGU) + 11 Gly-tRNA(GGA) + Pro-tRNA(CCG) + 5 Ser-tRNA(AGU) + 11 Thr-tRNA(ACG) => 2320 H+ + 2320 phosphate + 1194 ADP + 1126 GDP + 23 tRNA(AAA) + 15 tRNA(AAC) + 9 tRNA(AAG) + 28 tRNA(AAU) + 9 tRNA(ACA) + 12 tRNA(ACC) + 18 tRNA(ACU) + 4 tRNA(AGA) + 4 tRNA(AGC) + 5 tRNA(AUA) + 15 tRNA(AUC) + 3 tRNA(AUG) + tRNA(AUG1) + 15 tRNA(AUU) + 14 tRNA(CAA) + 4 tRNA(CAC) + 9 tRNA(CAG) + 7 tRNA(CAU) + 7 tRNA(CCA) + tRNA(CCC) + 7 tRNA(CCU) + 5 tRNA(CGU) + 12 tRNA(CUA) + 4 tRNA(CUC) + 5 tRNA(CUG) + 6 tRNA(CUU) + 22 tRNA(GAA) + 13 tRNA(GAC) + 5 tRNA(GAG) + 20 tRNA(GAU) + 15 tRNA(GCA) + 5 tRNA(GCC) + 4 tRNA(GCG) + 11 tRNA(GCU) + 8 tRNA(GGC) + 2 tRNA(GGG) + 12 tRNA(GGU) + 7 tRNA(GUA) + 4 tRNA(GUC) + 6 tRNA(GUG) + 8 tRNA(GUU) + 13 tRNA(UAC) + 13 tRNA(UAU) + 10 tRNA(UCA) + 11 tRNA(UCC) + 8 tRNA(UCG) + 10 tRNA(UCU) + 17 tRNA(UGG) + 16 tRNA(UUA) + 13 tRNA(UUC) + 14 tRNA(UUG) + 16 tRNA(UUU) + 11 tRNA(ACG) + 3 tRNA(AGG) + 5 tRNA(AGU) + tRNA(CCG) + 11 tRNA(GGA) + 3 tRNA(UGC) + 3 tRNA(UGU) + YDR261C_peptide  (cytoplasm)
   Genes: Ribosome

9266. biosynthesis of YDR268W Peptide (YDR268W_translation)
   1568 H2O + 808 ATP + 760 GTP + 7 Ala-tRNA(GCA) + 4 Ala-tRNA(GCC) + 4 Ala-tRNA(GCG) + 8 Ala-tRNA(GCU) + 8 Arg-tRNA(AGA) + 3 Arg-tRNA(CGU) + 7 Asn-tRNA(AAC) + 11 Asn-tRNA(AAU) + 5 Asp-tRNA(GAC) + 17 Asp-tRNA(GAU) + 9 Gln-tRNA(CAA) + 6 Gln-tRNA(CAG) + 18 Glu-tRNA(GAA) + 4 Glu-tRNA(GAG) + 8 Gly-tRNA(GGC) + 2 Gly-tRNA(GGG) + 3 Gly-tRNA(GGU) + 7 His-tRNA(CAC) + 5 His-tRNA(CAU) + 5 Ile-tRNA(AUA) + 6 Ile-tRNA(AUC) + 12 Ile-tRNA(AUU) + 3 Leu-tRNA(CUA) + 6 Leu-tRNA(CUG) + 7 Leu-tRNA(CUU) + 11 Leu-tRNA(UUA) + 8 Leu-tRNA(UUG) + 24 Lys-tRNA(AAA) + 11 Lys-tRNA(AAG) + Met1-tRNA(AUG1) + 9 Met2-tRNA(AUG) + 5 Phe-tRNA(UUC) + 11 Phe-tRNA(UUU) + 6 Pro-tRNA(CCA) + 9 Pro-tRNA(CCU) + 3 Ser-tRNA(AGC) + 3 Ser-tRNA(UCA) + 4 Ser-tRNA(UCC) + 8 Ser-tRNA(UCG) + 7 Ser-tRNA(UCU) + 7 Thr-tRNA(ACA) + Thr-tRNA(ACC) + 5 Thr-tRNA(ACU) + 4 Trp-tRNA(UGG) + 4 Tyr-tRNA(UAC) + 8 Tyr-tRNA(UAU) + 9 Val-tRNA(GUA) + 4 Val-tRNA(GUC) + 4 Val-tRNA(GUG) + 12 Val-tRNA(GUU) + 3 Arg-tRNA(AGG) + 3 Arg-tRNA(CGC) + 2 Cys-tRNA(UGU) + 4 Gly-tRNA(GGA) + 2 Pro-tRNA(CCG) + 8 Ser-tRNA(AGU) + 4 Thr-tRNA(ACG) => 1568 H+ + 1568 phosphate + 808 ADP + 760 GDP + 24 tRNA(AAA) + 7 tRNA(AAC) + 11 tRNA(AAG) + 11 tRNA(AAU) + 7 tRNA(ACA) + tRNA(ACC) + 5 tRNA(ACU) + 8 tRNA(AGA) + 3 tRNA(AGC) + 5 tRNA(AUA) + 6 tRNA(AUC) + 9 tRNA(AUG) + tRNA(AUG1) + 12 tRNA(AUU) + 9 tRNA(CAA) + 7 tRNA(CAC) + 6 tRNA(CAG) + 5 tRNA(CAU) + 6 tRNA(CCA) + 9 tRNA(CCU) + 3 tRNA(CGU) + 3 tRNA(CUA) + 6 tRNA(CUG) + 7 tRNA(CUU) + 18 tRNA(GAA) + 5 tRNA(GAC) + 4 tRNA(GAG) + 17 tRNA(GAU) + 7 tRNA(GCA) + 4 tRNA(GCC) + 4 tRNA(GCG) + 8 tRNA(GCU) + 8 tRNA(GGC) + 2 tRNA(GGG) + 3 tRNA(GGU) + 9 tRNA(GUA) + 4 tRNA(GUC) + 4 tRNA(GUG) + 12 tRNA(GUU) + 4 tRNA(UAC) + 8 tRNA(UAU) + 3 tRNA(UCA) + 4 tRNA(UCC) + 8 tRNA(UCG) + 7 tRNA(UCU) + 4 tRNA(UGG) + 11 tRNA(UUA) + 5 tRNA(UUC) + 8 tRNA(UUG) + 11 tRNA(UUU) + 4 tRNA(ACG) + 3 tRNA(AGG) + 8 tRNA(AGU) + 2 tRNA(CCG) + 3 tRNA(CGC) + 4 tRNA(GGA) + 2 tRNA(UGU) + YDR268W_peptide  (cytoplasm)
   Genes: Ribosome

9267. biosynthesis of YDR284C Peptide (YDR284C_translation)
   1669 H2O + 1089 ATP + 580 GTP + 5 Ala-tRNA(GCA) + 2 Ala-tRNA(GCC) + 2 Ala-tRNA(GCG) + 3 Ala-tRNA(GCU) + 11 Arg-tRNA(AGA) + 4 Arg-tRNA(CGU) + 7 Asn-tRNA(AAC) + 3 Asn-tRNA(AAU) + 2 Asp-tRNA(GAC) + 15 Asp-tRNA(GAU) + 5 Gln-tRNA(CAA) + 2 Gln-tRNA(CAG) + 10 Glu-tRNA(GAA) + 2 Glu-tRNA(GAG) + Gly-tRNA(GGC) + 4 Gly-tRNA(GGG) + 6 Gly-tRNA(GGU) + 2 His-tRNA(CAC) + 7 His-tRNA(CAU) + 6 Ile-tRNA(AUA) + 4 Ile-tRNA(AUC) + 11 Ile-tRNA(AUU) + 6 Leu-tRNA(CUA) + 4 Leu-tRNA(CUC) + 4 Leu-tRNA(CUG) + 5 Leu-tRNA(CUU) + 8 Leu-tRNA(UUA) + 15 Leu-tRNA(UUG) + 5 Lys-tRNA(AAA) + 2 Lys-tRNA(AAG) + Met1-tRNA(AUG1) + 8 Met2-tRNA(AUG) + 10 Phe-tRNA(UUC) + 13 Phe-tRNA(UUU) + 7 Pro-tRNA(CCA) + Pro-tRNA(CCC) + 6 Pro-tRNA(CCU) + Ser-tRNA(AGC) + 5 Ser-tRNA(UCA) + 3 Ser-tRNA(UCC) + 2 Ser-tRNA(UCG) + 3 Ser-tRNA(UCU) + 4 Thr-tRNA(ACA) + 3 Thr-tRNA(ACC) + 8 Thr-tRNA(ACU) + 5 Trp-tRNA(UGG) + 7 Tyr-tRNA(UAC) + 5 Tyr-tRNA(UAU) + 2 Val-tRNA(GUA) + 5 Val-tRNA(GUC) + 4 Val-tRNA(GUG) + 3 Val-tRNA(GUU) + 2 Arg-tRNA(AGG) + Cys-tRNA(UGC) + 2 Cys-tRNA(UGU) + 3 Gly-tRNA(GGA) + 5 Pro-tRNA(CCG) + 4 Ser-tRNA(AGU) + 3 Thr-tRNA(ACG) => 1669 H+ + 1669 phosphate + 1089 ADP + 580 GDP + 5 tRNA(AAA) + 7 tRNA(AAC) + 2 tRNA(AAG) + 3 tRNA(AAU) + 4 tRNA(ACA) + 3 tRNA(ACC) + 8 tRNA(ACU) + 11 tRNA(AGA) + tRNA(AGC) + 6 tRNA(AUA) + 4 tRNA(AUC) + 8 tRNA(AUG) + tRNA(AUG1) + 11 tRNA(AUU) + 5 tRNA(CAA) + 2 tRNA(CAC) + 2 tRNA(CAG) + 7 tRNA(CAU) + 7 tRNA(CCA) + tRNA(CCC) + 6 tRNA(CCU) + 4 tRNA(CGU) + 6 tRNA(CUA) + 4 tRNA(CUC) + 4 tRNA(CUG) + 5 tRNA(CUU) + 10 tRNA(GAA) + 2 tRNA(GAC) + 2 tRNA(GAG) + 15 tRNA(GAU) + 5 tRNA(GCA) + 2 tRNA(GCC) + 2 tRNA(GCG) + 3 tRNA(GCU) + tRNA(GGC) + 4 tRNA(GGG) + 6 tRNA(GGU) + 2 tRNA(GUA) + 5 tRNA(GUC) + 4 tRNA(GUG) + 3 tRNA(GUU) + 7 tRNA(UAC) + 5 tRNA(UAU) + 5 tRNA(UCA) + 3 tRNA(UCC) + 2 tRNA(UCG) + 3 tRNA(UCU) + 5 tRNA(UGG) + 8 tRNA(UUA) + 10 tRNA(UUC) + 15 tRNA(UUG) + 13 tRNA(UUU) + 3 tRNA(ACG) + 2 tRNA(AGG) + 4 tRNA(AGU) + 5 tRNA(CCG) + 3 tRNA(GGA) + tRNA(UGC) + 2 tRNA(UGU) + YDR284C_peptide  (cytoplasm)
   Genes: Ribosome

9268. biosynthesis of YDR294C Peptide (YDR294C_translation)
   2452 H2O + 1272 ATP + 1180 GTP + 12 Ala-tRNA(GCA) + 13 Ala-tRNA(GCC) + 12 Ala-tRNA(GCU) + 10 Arg-tRNA(AGA) + 4 Arg-tRNA(CGU) + 10 Asn-tRNA(AAC) + 16 Asn-tRNA(AAU) + 17 Asp-tRNA(GAC) + 12 Asp-tRNA(GAU) + 9 Gln-tRNA(CAA) + 6 Gln-tRNA(CAG) + 22 Glu-tRNA(GAA) + 7 Glu-tRNA(GAG) + 9 Gly-tRNA(GGC) + 7 Gly-tRNA(GGG) + 21 Gly-tRNA(GGU) + 6 His-tRNA(CAC) + 13 His-tRNA(CAU) + 12 Ile-tRNA(AUA) + 9 Ile-tRNA(AUC) + 16 Ile-tRNA(AUU) + 13 Leu-tRNA(CUA) + Leu-tRNA(CUC) + 6 Leu-tRNA(CUG) + 4 Leu-tRNA(CUU) + 17 Leu-tRNA(UUA) + 18 Leu-tRNA(UUG) + 24 Lys-tRNA(AAA) + 16 Lys-tRNA(AAG) + Met1-tRNA(AUG1) + 17 Met2-tRNA(AUG) + 5 Phe-tRNA(UUC) + 19 Phe-tRNA(UUU) + 15 Pro-tRNA(CCA) + 2 Pro-tRNA(CCC) + 9 Pro-tRNA(CCU) + 6 Ser-tRNA(AGC) + 12 Ser-tRNA(UCA) + 9 Ser-tRNA(UCC) + 4 Ser-tRNA(UCG) + 8 Ser-tRNA(UCU) + 10 Thr-tRNA(ACA) + 11 Thr-tRNA(ACC) + 8 Thr-tRNA(ACU) + 7 Trp-tRNA(UGG) + 12 Tyr-tRNA(UAC) + 15 Tyr-tRNA(UAU) + 7 Val-tRNA(GUA) + 13 Val-tRNA(GUC) + 10 Val-tRNA(GUG) + 12 Val-tRNA(GUU) + 5 Arg-tRNA(AGG) + Arg-tRNA(CGC) + 3 Cys-tRNA(UGC) + 6 Cys-tRNA(UGU) + 10 Gly-tRNA(GGA) + 3 Pro-tRNA(CCG) + 4 Ser-tRNA(AGU) + 2 Thr-tRNA(ACG) + Arg-tRNA(CGA) => 2452 H+ + 2452 phosphate + 1272 ADP + 1180 GDP + 24 tRNA(AAA) + 10 tRNA(AAC) + 16 tRNA(AAG) + 16 tRNA(AAU) + 10 tRNA(ACA) + 11 tRNA(ACC) + 8 tRNA(ACU) + 10 tRNA(AGA) + 6 tRNA(AGC) + 12 tRNA(AUA) + 9 tRNA(AUC) + 17 tRNA(AUG) + tRNA(AUG1) + 16 tRNA(AUU) + 9 tRNA(CAA) + 6 tRNA(CAC) + 6 tRNA(CAG) + 13 tRNA(CAU) + 15 tRNA(CCA) + 2 tRNA(CCC) + 9 tRNA(CCU) + 4 tRNA(CGU) + 13 tRNA(CUA) + tRNA(CUC) + 6 tRNA(CUG) + 4 tRNA(CUU) + 22 tRNA(GAA) + 17 tRNA(GAC) + 7 tRNA(GAG) + 12 tRNA(GAU) + 12 tRNA(GCA) + 13 tRNA(GCC) + 12 tRNA(GCU) + 9 tRNA(GGC) + 7 tRNA(GGG) + 21 tRNA(GGU) + 7 tRNA(GUA) + 13 tRNA(GUC) + 10 tRNA(GUG) + 12 tRNA(GUU) + 12 tRNA(UAC) + 15 tRNA(UAU) + 12 tRNA(UCA) + 9 tRNA(UCC) + 4 tRNA(UCG) + 8 tRNA(UCU) + 7 tRNA(UGG) + 17 tRNA(UUA) + 5 tRNA(UUC) + 18 tRNA(UUG) + 19 tRNA(UUU) + 2 tRNA(ACG) + 5 tRNA(AGG) + 4 tRNA(AGU) + 3 tRNA(CCG) + tRNA(CGC) + 10 tRNA(GGA) + 3 tRNA(UGC) + 6 tRNA(UGU) + tRNA(CGA) + YDR294C_peptide  (cytoplasm)
   Genes: Ribosome

9269. biosynthesis of YDR298C Peptide (YDR298C_translation)
   1097 H2O + 671 ATP + 426 GTP + 4 Ala-tRNA(GCA) + 4 Ala-tRNA(GCC) + Ala-tRNA(GCG) + 12 Ala-tRNA(GCU) + 5 Arg-tRNA(AGA) + 6 Asn-tRNA(AAC) + 7 Asn-tRNA(AAU) + 5 Asp-tRNA(GAC) + 5 Asp-tRNA(GAU) + 4 Gln-tRNA(CAA) + Gln-tRNA(CAG) + 7 Glu-tRNA(GAA) + 4 Glu-tRNA(GAG) + 2 Gly-tRNA(GGC) + 2 Gly-tRNA(GGG) + 8 Gly-tRNA(GGU) + 3 His-tRNA(CAC) + Ile-tRNA(AUC) + 9 Ile-tRNA(AUU) + Leu-tRNA(CUA) + 4 Leu-tRNA(CUG) + 3 Leu-tRNA(CUU) + 9 Leu-tRNA(UUA) + 11 Leu-tRNA(UUG) + 11 Lys-tRNA(AAA) + 12 Lys-tRNA(AAG) + Met1-tRNA(AUG1) + 2 Phe-tRNA(UUC) + 6 Phe-tRNA(UUU) + 4 Pro-tRNA(CCA) + Pro-tRNA(CCC) + 2 Pro-tRNA(CCU) + 5 Ser-tRNA(AGC) + 3 Ser-tRNA(UCA) + 4 Ser-tRNA(UCC) + 7 Ser-tRNA(UCU) + 4 Thr-tRNA(ACA) + Thr-tRNA(ACC) + 4 Thr-tRNA(ACU) + Tyr-tRNA(UAC) + 2 Tyr-tRNA(UAU) + Val-tRNA(GUA) + 5 Val-tRNA(GUC) + 5 Val-tRNA(GUG) + 7 Val-tRNA(GUU) + 2 Arg-tRNA(AGG) + Cys-tRNA(UGU) + Gly-tRNA(GGA) + Pro-tRNA(CCG) + Ser-tRNA(AGU) => 1097 H+ + 1097 phosphate + 671 ADP + 426 GDP + 11 tRNA(AAA) + 6 tRNA(AAC) + 12 tRNA(AAG) + 7 tRNA(AAU) + 4 tRNA(ACA) + tRNA(ACC) + 4 tRNA(ACU) + 5 tRNA(AGA) + 5 tRNA(AGC) + tRNA(AUC) + tRNA(AUG1) + 9 tRNA(AUU) + 4 tRNA(CAA) + 3 tRNA(CAC) + tRNA(CAG) + 4 tRNA(CCA) + tRNA(CCC) + 2 tRNA(CCU) + tRNA(CUA) + 4 tRNA(CUG) + 3 tRNA(CUU) + 7 tRNA(GAA) + 5 tRNA(GAC) + 4 tRNA(GAG) + 5 tRNA(GAU) + 4 tRNA(GCA) + 4 tRNA(GCC) + tRNA(GCG) + 12 tRNA(GCU) + 2 tRNA(GGC) + 2 tRNA(GGG) + 8 tRNA(GGU) + tRNA(GUA) + 5 tRNA(GUC) + 5 tRNA(GUG) + 7 tRNA(GUU) + tRNA(UAC) + 2 tRNA(UAU) + 3 tRNA(UCA) + 4 tRNA(UCC) + 7 tRNA(UCU) + 9 tRNA(UUA) + 2 tRNA(UUC) + 11 tRNA(UUG) + 6 tRNA(UUU) + 2 tRNA(AGG) + tRNA(AGU) + tRNA(CCG) + tRNA(GGA) + tRNA(UGU) + YDR298C_peptide  (cytoplasm)
   Genes: Ribosome

9270. biosynthesis of YDR300C Peptide (YDR300C_translation)
   1817 H2O + 959 ATP + 858 GTP + 11 Ala-tRNA(GCA) + 4 Ala-tRNA(GCC) + 3 Ala-tRNA(GCG) + 13 Ala-tRNA(GCU) + 12 Arg-tRNA(AGA) + 3 Arg-tRNA(CGU) + 6 Asn-tRNA(AAC) + 19 Asn-tRNA(AAU) + 11 Asp-tRNA(GAC) + 20 Asp-tRNA(GAU) + 11 Gln-tRNA(CAA) + 3 Gln-tRNA(CAG) + 17 Glu-tRNA(GAA) + 6 Glu-tRNA(GAG) + 8 Gly-tRNA(GGC) + 3 Gly-tRNA(GGG) + 19 Gly-tRNA(GGU) + 4 His-tRNA(CAC) + 7 His-tRNA(CAU) + 4 Ile-tRNA(AUA) + 12 Ile-tRNA(AUC) + 14 Ile-tRNA(AUU) + 6 Leu-tRNA(CUA) + Leu-tRNA(CUC) + 3 Leu-tRNA(CUG) + 6 Leu-tRNA(CUU) + 16 Leu-tRNA(UUA) + 17 Leu-tRNA(UUG) + 22 Lys-tRNA(AAA) + 10 Lys-tRNA(AAG) + Met1-tRNA(AUG1) + 9 Met2-tRNA(AUG) + 4 Phe-tRNA(UUC) + 6 Phe-tRNA(UUU) + 9 Pro-tRNA(CCA) + 3 Pro-tRNA(CCC) + 3 Pro-tRNA(CCU) + 2 Ser-tRNA(AGC) + 4 Ser-tRNA(UCA) + Ser-tRNA(UCC) + 4 Ser-tRNA(UCG) + 6 Ser-tRNA(UCU) + 7 Thr-tRNA(ACA) + 4 Thr-tRNA(ACC) + 11 Thr-tRNA(ACU) + 3 Trp-tRNA(UGG) + 2 Tyr-tRNA(UAC) + 8 Tyr-tRNA(UAU) + 3 Val-tRNA(GUA) + 6 Val-tRNA(GUC) + 4 Val-tRNA(GUG) + 18 Val-tRNA(GUU) + 3 Arg-tRNA(AGG) + Cys-tRNA(UGC) + 2 Cys-tRNA(UGU) + 2 Gly-tRNA(GGA) + Pro-tRNA(CCG) + 4 Ser-tRNA(AGU) + 6 Thr-tRNA(ACG) => 1817 H+ + 1817 phosphate + 959 ADP + 858 GDP + 22 tRNA(AAA) + 6 tRNA(AAC) + 10 tRNA(AAG) + 19 tRNA(AAU) + 7 tRNA(ACA) + 4 tRNA(ACC) + 11 tRNA(ACU) + 12 tRNA(AGA) + 2 tRNA(AGC) + 4 tRNA(AUA) + 12 tRNA(AUC) + 9 tRNA(AUG) + tRNA(AUG1) + 14 tRNA(AUU) + 11 tRNA(CAA) + 4 tRNA(CAC) + 3 tRNA(CAG) + 7 tRNA(CAU) + 9 tRNA(CCA) + 3 tRNA(CCC) + 3 tRNA(CCU) + 3 tRNA(CGU) + 6 tRNA(CUA) + tRNA(CUC) + 3 tRNA(CUG) + 6 tRNA(CUU) + 17 tRNA(GAA) + 11 tRNA(GAC) + 6 tRNA(GAG) + 20 tRNA(GAU) + 11 tRNA(GCA) + 4 tRNA(GCC) + 3 tRNA(GCG) + 13 tRNA(GCU) + 8 tRNA(GGC) + 3 tRNA(GGG) + 19 tRNA(GGU) + 3 tRNA(GUA) + 6 tRNA(GUC) + 4 tRNA(GUG) + 18 tRNA(GUU) + 2 tRNA(UAC) + 8 tRNA(UAU) + 4 tRNA(UCA) + tRNA(UCC) + 4 tRNA(UCG) + 6 tRNA(UCU) + 3 tRNA(UGG) + 16 tRNA(UUA) + 4 tRNA(UUC) + 17 tRNA(UUG) + 6 tRNA(UUU) + 6 tRNA(ACG) + 3 tRNA(AGG) + 4 tRNA(AGU) + tRNA(CCG) + 2 tRNA(GGA) + tRNA(UGC) + 2 tRNA(UGU) + YDR300C_peptide  (cytoplasm)
   Genes: Ribosome

9271. YDR300C folding (YDR300C_folding_cytoplasm)
   YDR300C_peptide => YDR300C_folding  (cytoplasm)

9272. YDR300C Misfolding (YDR300C_misfolding_cytoplasm)
   YDR300C_folding => YDR300C_misfolding  (cytoplasm)

9273. YDR300C refolding (YDR300C_refolding_cytoplasm)
   YDR300C_misfolding => YDR300C_folding  (cytoplasm)

9274. YDR300C complex formation from its foldings (YDR300C_complex_formation_cytoplasm)
   YDR300C_folding => YDR300C_complex  (cytoplasm)

9275. YDR300C complex degradation_cytoplasm (YDR300C_complex_degradation_cytoplasm)
   YDR300C_complex => YDR300C_subunit  (cytoplasm)

9276. degradation of YDR300C Peptide (YDR300C_subunit_degradation)
   556 H2O + 556 ATP + YDR300C_subunit => 556 H+ + 556 phosphate + 23 L-glutamate + 10 L-methionine + 31 L-alanine + 14 L-glutamine + 556 ADP + 31 L-aspartate + 32 L-glycine + 18 L-arginine + 25 L-asparagine + 21 L-serine + 3 L-cysteine + 11 L-histidine + 30 L-isoleucine + 16 L-proline + 28 L-threonine + 3 L-tryptophan + 10 L-tyrosine + 49 L-leucine + 32 L-lysine + 10 L-phenylalanine + 31 L-valine  (cytoplasm)
   Genes: Proteasome

9277. YDR300C Misfolding degradation (YDR300C_degradation_misfolding_cytoplasm)
   YDR300C_misfolding => YDR300C_subunit  (cytoplasm)

9278. biosynthesis of YDR302W Peptide (YDR302W_translation)
   961 H2O + 521 ATP + 440 GTP + 4 Ala-tRNA(GCA) + Ala-tRNA(GCC) + Ala-tRNA(GCG) + 3 Ala-tRNA(GCU) + 2 Arg-tRNA(AGA) + 2 Arg-tRNA(CGU) + 2 Asn-tRNA(AAC) + 7 Asn-tRNA(AAU) + 2 Asp-tRNA(GAC) + 7 Asp-tRNA(GAU) + 3 Gln-tRNA(CAA) + Gln-tRNA(CAG) + Glu-tRNA(GAA) + Glu-tRNA(GAG) + 2 Gly-tRNA(GGC) + Gly-tRNA(GGG) + 6 Gly-tRNA(GGU) + His-tRNA(CAC) + 3 His-tRNA(CAU) + 2 Ile-tRNA(AUA) + 5 Ile-tRNA(AUC) + 8 Ile-tRNA(AUU) + 3 Leu-tRNA(CUA) + 3 Leu-tRNA(CUG) + Leu-tRNA(CUU) + 11 Leu-tRNA(UUA) + 10 Leu-tRNA(UUG) + 9 Lys-tRNA(AAA) + 6 Lys-tRNA(AAG) + Met1-tRNA(AUG1) + 3 Met2-tRNA(AUG) + 4 Phe-tRNA(UUC) + 11 Phe-tRNA(UUU) + 5 Pro-tRNA(CCA) + Pro-tRNA(CCC) + 6 Pro-tRNA(CCU) + Ser-tRNA(AGC) + 4 Ser-tRNA(UCA) + Ser-tRNA(UCC) + 2 Ser-tRNA(UCU) + 9 Thr-tRNA(ACA) + 4 Thr-tRNA(ACC) + 3 Thr-tRNA(ACU) + 7 Trp-tRNA(UGG) + 6 Tyr-tRNA(UAC) + 8 Tyr-tRNA(UAU) + 6 Val-tRNA(GUA) + Val-tRNA(GUC) + 6 Val-tRNA(GUG) + 10 Val-tRNA(GUU) + 2 Arg-tRNA(AGG) + Cys-tRNA(UGC) + 3 Cys-tRNA(UGU) + 2 Gly-tRNA(GGA) + 2 Ser-tRNA(AGU) + 2 Thr-tRNA(ACG) => 961 H+ + 961 phosphate + 521 ADP + 440 GDP + 9 tRNA(AAA) + 2 tRNA(AAC) + 6 tRNA(AAG) + 7 tRNA(AAU) + 9 tRNA(ACA) + 4 tRNA(ACC) + 3 tRNA(ACU) + 2 tRNA(AGA) + tRNA(AGC) + 2 tRNA(AUA) + 5 tRNA(AUC) + 3 tRNA(AUG) + tRNA(AUG1) + 8 tRNA(AUU) + 3 tRNA(CAA) + tRNA(CAC) + tRNA(CAG) + 3 tRNA(CAU) + 5 tRNA(CCA) + tRNA(CCC) + 6 tRNA(CCU) + 2 tRNA(CGU) + 3 tRNA(CUA) + 3 tRNA(CUG) + tRNA(CUU) + tRNA(GAA) + 2 tRNA(GAC) + tRNA(GAG) + 7 tRNA(GAU) + 4 tRNA(GCA) + tRNA(GCC) + tRNA(GCG) + 3 tRNA(GCU) + 2 tRNA(GGC) + tRNA(GGG) + 6 tRNA(GGU) + 6 tRNA(GUA) + tRNA(GUC) + 6 tRNA(GUG) + 10 tRNA(GUU) + 6 tRNA(UAC) + 8 tRNA(UAU) + 4 tRNA(UCA) + tRNA(UCC) + 2 tRNA(UCU) + 7 tRNA(UGG) + 11 tRNA(UUA) + 4 tRNA(UUC) + 10 tRNA(UUG) + 11 tRNA(UUU) + 2 tRNA(ACG) + 2 tRNA(AGG) + 2 tRNA(AGU) + 2 tRNA(GGA) + tRNA(UGC) + 3 tRNA(UGU) + YDR302W_peptide  (cytoplasm)
   Genes: Ribosome

9279. biosynthesis of YDR305C Peptide (YDR305C_translation)
   870 H2O + 434 ATP + 436 GTP + 2 Ala-tRNA(GCA) + 4 Ala-tRNA(GCC) + 3 Ala-tRNA(GCU) + 6 Arg-tRNA(AGA) + Arg-tRNA(CGU) + 5 Asn-tRNA(AAC) + 5 Asn-tRNA(AAU) + 4 Asp-tRNA(GAC) + 11 Asp-tRNA(GAU) + 10 Gln-tRNA(CAA) + 2 Gln-tRNA(CAG) + 8 Glu-tRNA(GAA) + 2 Glu-tRNA(GAG) + 3 Gly-tRNA(GGG) + 6 Gly-tRNA(GGU) + 2 His-tRNA(CAC) + 4 His-tRNA(CAU) + 4 Ile-tRNA(AUA) + 4 Ile-tRNA(AUC) + 4 Ile-tRNA(AUU) + Leu-tRNA(CUA) + Leu-tRNA(CUC) + 3 Leu-tRNA(CUG) + 2 Leu-tRNA(CUU) + 10 Leu-tRNA(UUA) + 6 Leu-tRNA(UUG) + 10 Lys-tRNA(AAA) + 9 Lys-tRNA(AAG) + Met1-tRNA(AUG1) + 3 Met2-tRNA(AUG) + 3 Phe-tRNA(UUC) + 3 Phe-tRNA(UUU) + 5 Pro-tRNA(CCA) + 2 Pro-tRNA(CCC) + 5 Pro-tRNA(CCU) + 3 Ser-tRNA(AGC) + 3 Ser-tRNA(UCA) + 2 Ser-tRNA(UCG) + 5 Ser-tRNA(UCU) + 4 Thr-tRNA(ACA) + 2 Thr-tRNA(ACC) + 6 Thr-tRNA(ACU) + 4 Trp-tRNA(UGG) + Tyr-tRNA(UAC) + 8 Tyr-tRNA(UAU) + 8 Val-tRNA(GUA) + Val-tRNA(GUC) + 6 Val-tRNA(GUU) + 2 Arg-tRNA(AGG) + 4 Gly-tRNA(GGA) + Ser-tRNA(AGU) + 2 Thr-tRNA(ACG) + Arg-tRNA(CGA) => 870 H+ + 870 phosphate + 434 ADP + 436 GDP + 10 tRNA(AAA) + 5 tRNA(AAC) + 9 tRNA(AAG) + 5 tRNA(AAU) + 4 tRNA(ACA) + 2 tRNA(ACC) + 6 tRNA(ACU) + 6 tRNA(AGA) + 3 tRNA(AGC) + 4 tRNA(AUA) + 4 tRNA(AUC) + 3 tRNA(AUG) + tRNA(AUG1) + 4 tRNA(AUU) + 10 tRNA(CAA) + 2 tRNA(CAC) + 2 tRNA(CAG) + 4 tRNA(CAU) + 5 tRNA(CCA) + 2 tRNA(CCC) + 5 tRNA(CCU) + tRNA(CGU) + tRNA(CUA) + tRNA(CUC) + 3 tRNA(CUG) + 2 tRNA(CUU) + 8 tRNA(GAA) + 4 tRNA(GAC) + 2 tRNA(GAG) + 11 tRNA(GAU) + 2 tRNA(GCA) + 4 tRNA(GCC) + 3 tRNA(GCU) + 3 tRNA(GGG) + 6 tRNA(GGU) + 8 tRNA(GUA) + tRNA(GUC) + 6 tRNA(GUU) + tRNA(UAC) + 8 tRNA(UAU) + 3 tRNA(UCA) + 2 tRNA(UCG) + 5 tRNA(UCU) + 4 tRNA(UGG) + 10 tRNA(UUA) + 3 tRNA(UUC) + 6 tRNA(UUG) + 3 tRNA(UUU) + 2 tRNA(ACG) + 2 tRNA(AGG) + tRNA(AGU) + 4 tRNA(GGA) + tRNA(CGA) + YDR305C_peptide  (cytoplasm)
   Genes: Ribosome

9280. YDR305C folding (YDR305C_folding_cytoplasm)
   YDR305C_peptide => YDR305C_folding  (cytoplasm)

9281. YDR305C Misfolding (YDR305C_misfolding_cytoplasm)
   YDR305C_folding => YDR305C_misfolding  (cytoplasm)

9282. YDR305C refolding (YDR305C_refolding_cytoplasm)
   YDR305C_misfolding => YDR305C_folding  (cytoplasm)

9283. YDR305C complex formation from its foldings (YDR305C_complex_formation_cytoplasm)
   2 YDR305C_folding => YDR305C_complex  (cytoplasm)

9284. YDR305C complex degradation_cytoplasm (YDR305C_complex_degradation_cytoplasm)
   YDR305C_complex => 2 YDR305C_subunit  (cytoplasm)

9285. degradation of YDR305C Peptide (YDR305C_subunit_degradation)
   282 H2O + 282 ATP + YDR305C_subunit => 282 H+ + 282 phosphate + 10 L-glutamate + 4 L-methionine + 9 L-alanine + 12 L-glutamine + 282 ADP + 15 L-aspartate + 13 L-glycine + 10 L-arginine + 10 L-asparagine + 14 L-serine + 6 L-histidine + 12 L-isoleucine + 12 L-proline + 14 L-threonine + 4 L-tryptophan + 9 L-tyrosine + 23 L-leucine + 19 L-lysine + 6 L-phenylalanine + 15 L-valine  (cytoplasm)
   Genes: Proteasome

9286. YDR305C Misfolding degradation (YDR305C_degradation_misfolding_cytoplasm)
   YDR305C_misfolding => YDR305C_subunit  (cytoplasm)

9287. biosynthesis of YDR315C Peptide (YDR315C_translation)
   1127 H2O + 563 ATP + 564 GTP + 3 Ala-tRNA(GCA) + Ala-tRNA(GCC) + Ala-tRNA(GCG) + 2 Ala-tRNA(GCU) + 2 Arg-tRNA(AGA) + 2 Arg-tRNA(CGU) + 8 Asn-tRNA(AAC) + 19 Asn-tRNA(AAU) + 6 Asp-tRNA(GAC) + 14 Asp-tRNA(GAU) + 5 Gln-tRNA(CAA) + 2 Gln-tRNA(CAG) + 8 Glu-tRNA(GAA) + 2 Glu-tRNA(GAG) + 2 Gly-tRNA(GGC) + 2 Gly-tRNA(GGG) + 2 Gly-tRNA(GGU) + 3 His-tRNA(CAC) + 6 His-tRNA(CAU) + 10 Ile-tRNA(AUA) + 7 Ile-tRNA(AUC) + 10 Ile-tRNA(AUU) + 5 Leu-tRNA(CUA) + 4 Leu-tRNA(CUC) + 6 Leu-tRNA(CUG) + 4 Leu-tRNA(CUU) + 9 Leu-tRNA(UUA) + 7 Leu-tRNA(UUG) + 16 Lys-tRNA(AAA) + 8 Lys-tRNA(AAG) + Met1-tRNA(AUG1) + 4 Met2-tRNA(AUG) + 2 Phe-tRNA(UUC) + 6 Phe-tRNA(UUU) + 4 Pro-tRNA(CCA) + Pro-tRNA(CCC) + 3 Pro-tRNA(CCU) + 2 Ser-tRNA(AGC) + 7 Ser-tRNA(UCA) + 2 Ser-tRNA(UCU) + 9 Thr-tRNA(ACA) + 3 Thr-tRNA(ACC) + 5 Thr-tRNA(ACU) + 7 Trp-tRNA(UGG) + 6 Tyr-tRNA(UAC) + 9 Tyr-tRNA(UAU) + 4 Val-tRNA(GUA) + 3 Val-tRNA(GUC) + 2 Val-tRNA(GUG) + 3 Val-tRNA(GUU) + 2 Arg-tRNA(AGG) + Arg-tRNA(CGC) + 3 Cys-tRNA(UGC) + 6 Cys-tRNA(UGU) + 2 Gly-tRNA(GGA) + 2 Pro-tRNA(CCG) + 4 Ser-tRNA(AGU) + Thr-tRNA(ACG) + Arg-tRNA(CGA) => 1127 H+ + 1127 phosphate + 563 ADP + 564 GDP + 16 tRNA(AAA) + 8 tRNA(AAC) + 8 tRNA(AAG) + 19 tRNA(AAU) + 9 tRNA(ACA) + 3 tRNA(ACC) + 5 tRNA(ACU) + 2 tRNA(AGA) + 2 tRNA(AGC) + 10 tRNA(AUA) + 7 tRNA(AUC) + 4 tRNA(AUG) + tRNA(AUG1) + 10 tRNA(AUU) + 5 tRNA(CAA) + 3 tRNA(CAC) + 2 tRNA(CAG) + 6 tRNA(CAU) + 4 tRNA(CCA) + tRNA(CCC) + 3 tRNA(CCU) + 2 tRNA(CGU) + 5 tRNA(CUA) + 4 tRNA(CUC) + 6 tRNA(CUG) + 4 tRNA(CUU) + 8 tRNA(GAA) + 6 tRNA(GAC) + 2 tRNA(GAG) + 14 tRNA(GAU) + 3 tRNA(GCA) + tRNA(GCC) + tRNA(GCG) + 2 tRNA(GCU) + 2 tRNA(GGC) + 2 tRNA(GGG) + 2 tRNA(GGU) + 4 tRNA(GUA) + 3 tRNA(GUC) + 2 tRNA(GUG) + 3 tRNA(GUU) + 6 tRNA(UAC) + 9 tRNA(UAU) + 7 tRNA(UCA) + 2 tRNA(UCU) + 7 tRNA(UGG) + 9 tRNA(UUA) + 2 tRNA(UUC) + 7 tRNA(UUG) + 6 tRNA(UUU) + tRNA(ACG) + 2 tRNA(AGG) + 4 tRNA(AGU) + 2 tRNA(CCG) + tRNA(CGC) + 2 tRNA(GGA) + 3 tRNA(UGC) + 6 tRNA(UGU) + tRNA(CGA) + YDR315C_peptide  (cytoplasm)
   Genes: Ribosome